L-arginine biosynthesis I (via L-ornithine) in an organism or community that the file does not name
Subsystem of bin_207 (David-Lee86/min-com-choc), a genome-scale metabolic model of an organism or community that the file does not name. It holds 4 reactions and 8 genes.

1. Carbon-dioxide:L-glutamine amido-ligase (ADP-forming,
   2 ATP + L-glutamine + hydrogencarbonate + H2O -> L-glutamate + carbamoyl phosphate + 2 ADP + phosphate + 2 H+  (cytosol)
   Genes: (bin_207_contig13_97733_98602_+) or (bin_207_contig13_99114_99728_+) or (bin_207_contig13_98547_99110_+) or (bin_207_contig13_99764_102367_+)

2. Carbamoyl-phosphate:L-ornithine carbamoyltransferase
   L-ornithine + carbamoyl phosphate <-> H+ + L-citrulline + phosphate  (cytosol)
   Genes: bin_207_contig11_114016_114990_-

3. L-Citrulline:L-aspartate ligase (AMP-forming)
   L-aspartate + L-citrulline + ATP -> H+ + L-arginino-succinate + diphosphate + AMP  (cytosol)
   Genes: bin_207_contig13_28801_30033_+

4. N-(L-Argininosuccinate) arginie-lyase
   L-arginino-succinate -> L-arginine + fumarate  (cytosol)
   Genes: (bin_207_contig6_423050_424336_-) or (bin_207_contig6_422890_423192_-)